Latilactobacillus_curvatus_ELA204100_testmultiplegenomes (TheMEMOLab/SalmonMicrobialGenomeAtlas_SMGA): Nicotinate and nicotinamide metabolism
Organism: Latilactobacillus curvatus
7 reactions and 5 genes.
The model file names no subsystems; reactions are grouped by the subsystem or pathway that their identifiers have in BiGG, VMH, KEGG or MetaCyc, so a group may be only a fragment of its pathway.

- ATP + NAD+ <=> ADP + H+ + NADP+ in the cytosol. ATP NAD plus 2 phosphotransferase (EC 2.7.1.23), encoded by Latilactobacillus_curvatus_ELA204100__testmultiplegenomes.RAST.CDS.153.
- ATP + NMN => Diphosphate + NAD+ in the cytosol. ATP nicotinamide nucleotide adenylyltransferase (EC 2.7.7.1, 2.7.7.18), encoded by Latilactobacillus_curvatus_ELA204100__testmultiplegenomes.RAST.CDS.204.
- H2O + Nicotinamide => Ammonium + Nicotinate in the cytosol. Nicotinamide amidohydrolase (EC 3.5.1.19, 3.5.1.4), encoded by Latilactobacillus_curvatus_ELA204100__testmultiplegenomes.RAST.CDS.1698.
- Diphosphate + Nicotinate D-ribonucleotide <=> 5-Phospho-alpha-D-ribose 1-diphosphate + Nicotinate in the cytosol. Nicotinate D ribonucleotide diphosphate phosphoribosyltransferase (EC 2.4.2.11), encoded by Latilactobacillus_curvatus_ELA204100__testmultiplegenomes.RAST.CDS.25.
- ATP + H2O + 5-Phospho-alpha-D-ribose 1-diphosphate + Nicotinate => ADP + Phosphate + H+ + Diphosphate + Nicotinate D-ribonucleotide in the cytosol. nicotinic acid mononucleotide pyrophosphorylase (EC 2.4.2.11, 6.3.4.21), encoded by Latilactobacillus_curvatus_ELA204100__testmultiplegenomes.RAST.CDS.25.
- ATP + Nicotinate D-ribonucleotide <=> Diphosphate + Deamino-NAD+ in the cytosol. ATP nicotinamide nucleotide adenylyltransferase (EC 2.7.7.1, 2.7.7.18), encoded by Latilactobacillus_curvatus_ELA204100__testmultiplegenomes.RAST.CDS.204.
- ATP + Ammonium + Deamino-NAD+ => 2 H+ + Diphosphate + NAD+ + AMP in the cytosol. deamido NAD plus ammonia ligase AMP forming (EC 6.3.1.5, 6.3.5.1), encoded by Latilactobacillus_curvatus_ELA204100__testmultiplegenomes.RAST.CDS.26.

Genes: Latilactobacillus_curvatus_ELA204100__testmultiplegenomes.RAST.CDS.153, Latilactobacillus_curvatus_ELA204100__testmultiplegenomes.RAST.CDS.204, Latilactobacillus_curvatus_ELA204100__testmultiplegenomes.RAST.CDS.26, Latilactobacillus_curvatus_ELA204100__testmultiplegenomes.RAST.CDS.1698, Latilactobacillus_curvatus_ELA204100__testmultiplegenomes.RAST.CDS.25